Generated by homology with MetaCyc database (JunGeng/Microbiota-D3): phosalacine biosynthesis
Organism: Pyramidobacter piscolens W5455
3 reactions and 2 genes.

reaction | equation | compartment | EC | gene rule | PMID
phosphonopyruvate decarboxylase;3-phosphonopyruvate decarboxylase | 3-phosphonopyruvate + H+ => CO2 + phosphonoacetaldehyde | system | 4.1.1.82 | WP_009164514.1 | -
carboxyphosphonoenolpyruvate phosphonomutase | 1-carboxyvinyl carboxyphosphonate => carboxyphosphinopyruvate | system | 2.7.8.23 | WP_009165054.1 | 1330557
carboxyphosphinopyruvate decarboxylase | carboxyphosphinopyruvate + H+ => 3-(hydroxyphosphinoyl)pyruvate + CO2 | system | 2.7.8.23 | WP_009165054.1 | 1330557